# Fructose and mannose metabolism - Bradyrhizobium japonicum USDA 6
KEGG pathway bju00051
Organism: Bradyrhizobium japonicum USDA 6 (Prokaryotes > Bacteria > Alphaproteobacteria > Bradyrhizobium)
Derived from the reference map by orthology, which does not show that the pathway is active here.
Only part of this genome's gene assignments is listed here.
Class: Metabolism > Carbohydrate metabolism

GDP-Man biosynthesis, Fru-6P => GDP-Man (module M01000, complete in this genome)
Step 1: D-Fructose 6-phosphate <=> D-Mannose 6-phosphate. D-Mannose 6-phosphate <=> D-Fructose 6-phosphate (R00772, EC 5.3.1.8). Catalysed by mannose-1-phosphate guanylyltransferase / mannose-6-phosphate isomerase: BJ6T_37870.
Step 2: D-Mannose 6-phosphate <=> D-Mannose 1-phosphate (R01818, EC 5.4.2.8). Catalysed by phosphomannomutase / phosphoglucomutase: BJ6T_11890.
Step 3: D-Mannose 1-phosphate => GDP-mannose. GTP + D-Mannose 1-phosphate <=> Diphosphate + GDP-mannose (R00885, EC 2.7.7.13). Catalysed by mannose-1-phosphate guanylyltransferase / mannose-6-phosphate isomerase: BJ6T_37870.

GDP-L-Fuc biosynthesis, GDP-Man => GDP-L-Fuc (module M01016, complete in this genome)
Step 1: GDP-mannose => GDP-4-dehydro-6-deoxy-D-mannose. GDP-mannose <=> GDP-4-dehydro-6-deoxy-D-mannose + H2O (R00888, EC 4.2.1.47). Catalysed by GDPmannose 4,6-dehydratase: nolK (BJ6T_74540), noeL (BJ6T_81960).
Step 2: GDP-4-dehydro-6-deoxy-D-mannose => GDP-L-fucose. GDP-L-fucose + NADP+ <=> GDP-4-dehydro-6-deoxy-D-mannose + NADPH + H+ (R05692, EC 1.1.1.271). Catalysed by GDP-L-fucose synthase: BJ6T_74530.

Further reactions
* D-Fructose => D-Fructose 6-phosphate. ATP + D-Fructose <=> ADP + D-Fructose 6-phosphate (R00760, EC 2.7.1.4). Catalysed by fructokinase: BJ6T_65250.
* D-Fructose 6-phosphate => D-Fructose 1,6-bisphosphate. ATP + D-Fructose 6-phosphate <=> ADP + D-Fructose 1,6-bisphosphate (R00756, EC 2.7.1.11). Catalysed by ATP-dependent phosphofructokinase / diphosphate-dependent phosphofructokinase: BJ6T_69150.
* D-Fructose 1,6-bisphosphate => D-Fructose 6-phosphate. D-Fructose 1,6-bisphosphate + H2O <=> D-Fructose 6-phosphate + Orthophosphate (R00762, EC 3.1.3.11). Catalysed by fructose 1,6-bisphosphate aldolase/phosphatase: BJ6T_69140; fructose-1,6-bisphosphatase I: BJ6T_72270; fructose-1,6-bisphosphatase II / sedoheptulose-1,7-bisphosphatase: BJ6T_54480.
* D-Fructose 6-phosphate <=> D-Fructose 1,6-bisphosphate. Diphosphate + D-Fructose 6-phosphate <=> Orthophosphate + D-Fructose 1,6-bisphosphate (R00764, EC 2.7.1.90). Catalysed by ATP-dependent phosphofructokinase / diphosphate-dependent phosphofructokinase: BJ6T_69150.
* D-Fructose 1,6-bisphosphate <=> D-Glyceraldehyde 3-phosphate. D-Fructose 1,6-bisphosphate <=> Glycerone phosphate + D-Glyceraldehyde 3-phosphate (R01068, EC 4.1.2.13). Catalysed by fructose 1,6-bisphosphate aldolase/phosphatase: BJ6T_69140; fructose-bisphosphate aldolase, class I: BJ6T_83240; fructose-bisphosphate aldolase, class II: BJ6T_72240, BJ6T_83230.
* D-Glyceraldehyde 3-phosphate <=> Glycerone phosphate (R01015, EC 5.3.1.1). Catalysed by triosephosphate isomerase (TIM): BJ6T_49010.
* D-Fructose 1-phosphate <=> Glycerone phosphate + D-Glyceraldehyde (R02568, EC 4.1.2.13). Catalysed by fructose 1,6-bisphosphate aldolase/phosphatase: BJ6T_69140; fructose-bisphosphate aldolase, class I: BJ6T_83240; fructose-bisphosphate aldolase, class II: BJ6T_72240, BJ6T_83230.
* D-Mannose => D-Mannose 6-phosphate. Protein N(pi)-phospho-L-histidine + D-Mannose <=> Protein histidine + D-Mannose 6-phosphate (R02630, EC 2.7.1.191). Catalysed by mannose PTS system EIIA component: BJ6T_87290.
* D-Allose 6-phosphate <=> D-Allulose 6-phosphate (R09030, EC 5.3.1.6). Catalysed by ribose 5-phosphate isomerase B: BJ6T_57560.

Modules complete in this genome
* GDP-L-Fuc biosynthesis, GDP-Man => GDP-L-Fuc (M01016)
* GDP-Man biosynthesis, Fru-6P => GDP-Man (M01000)
